2019_23_04_model (nhungpham1707/Cutaneo_GEM), a genome-scale metabolic model of an organism or community that the file does not name: subsystems with one or two reactions
The model file names no subsystems; reactions are grouped by the subsystem or pathway that their identifiers have in BiGG, VMH, KEGG or MetaCyc, so a group may be only a fragment of its pathway.

Biomass and maintenance functions
1. ATPase, cytosolic (ATPM), EC 3.6.1.15, 3.6.1.3, 3.6.1.5
   ATP + H2O => ADP + phosphate + H+  (cytosol)
   Genes: g6358.t1

Fatty acid biosynthesis
1. acetyl-CoA:carbon-dioxide ligase (ADP-forming) (R00742_er)
   ATP + acetyl-CoA + bicarbonate <=> ADP + phosphate + H+ + malonyl-CoA  (endoplasmic reticulum)

Citrate cycle
1. ATP-citrate lyase (R00352)
   ATP + citrate(3-) + coenzyme A => acetyl-CoA + ADP + oxaloacetate(2-) + phosphate  (cytosol)
   Genes: g3238.t1